One subsystem of reconA (resendislab/Modeling_Heterogeneity_Cancer_Metabolism_MICOM), a genome-scale metabolic model of Homo sapiens: 5 reactions and 14 genes.

1. 2-Hydroxybutyrate:NAD+ oxidoreductase, EC 1.1.1.27
   2-hydroxybutyric acid + NAD(1-) <-> proton + 2-oxobutanoate + NADH(2-)  (cytoplasm)
   Genes: LDHAL6B [HGNC:21481] or LDHAL6A [HGNC:28335] or UEVLD [HGNC:30866] or (LDHA [HGNC:6535] and LDHB [HGNC:6541]) or LDHA [HGNC:6535] or LDHB [HGNC:6541] or LDHC [HGNC:6544]
   Evidence: PMID 10108, 21765

2. Acetoacetate decarboxylation (irreversible), mitochondrial, EC 4.1.1.4
   proton + acetoacetate -> carbon dioxide + Acetone  (mitochondrion)
   Note: TDV (Voet & Voet pg 581) Non-enzymatic decarboxylation; spontaneous reaction added "m" suffix - NCD

3. Propanoyl-CoA:FAD 2,3-oxidoreductase, mitochondrial, EC 1.3.99.3
   propionyl-CoA(4-) + FAD -> FADH2(2-) + acryloyl-CoA(4-)  (mitochondrion)
   Genes: ACAD9 [HGNC:21497] or ACAD10 [HGNC:21597] or ACAD11 [HGNC:30211] or ACAD8 [HGNC:87] or ACADM [HGNC:89] or ACADS [HGNC:90] or ACADSB [HGNC:91]
   Evidence: PMID 12359132, 12359260, 15560374, 2565344, 3035565, 7698750, 8276399

4. 3-hydroxypropanoate:NAD+ oxidoreductase beta-Alanine metabolism / Propanoate metabolism EC:1.1.1.59
   NAD(1-) + 3-hydroxypropionate -> proton + NADH(2-) + 3-oxopropanoate  (mitochondrion)
   Evidence: PMID 13672942

5. methylmalonate-semialdehyde dehydrogenase (malonic semialdehyde), mitochondrial, EC 1.2.1.27
   coenzyme A(4-) + NAD(1-) + 3-oxopropanoate -> carbon dioxide + NADH(2-) + acetyl-CoA(4-)  (mitochondrion)
   Genes: ALDH6A1 [HGNC:7179]
   Evidence: PMID 10947204, 1527093, 6418146
   Note: also EC 1.2.1.18 - NCD

Subsystem: Propanoate metabolism